Organism: Bos taurus
Category: Metabolic
Propagated by homology from PW038742

Description
A triglyceride (TG, triacylglycerol, TAG, or triacylglyceride) is an ester derived from glycerol and three fatty acids. Triglycerides are the main constituents of body fat in humans and other animals, as well as vegetable fat. They are also present in the blood to enable the bidirectional transference of adipose fat and blood glucose from the liver, and are a major component of human skin oils. (Wikipedia) De novo biosynthesis of triglycerides is also known as the phosphatidic acid pathway, and it is mainly associated with the liver and adipose tissue. All membrane-localized enzymes are coloured dark green in the image. First, dihydroxyacetone phosphate (or glycerone phosphate) from glycolysis is used by the cytosolic enzyme glycerol-3-phosphate dehydrogenase [NAD(+)] to synthesize sn-glycerol 3-phosphate. Second, the mitochondrial outer membrane enzyme glycerol-3-phosphate acyltransferase esterifies an acyl-group to the sn-1 position of sn-glycerol 3-phosphate to form 1-acyl-sn-glycerol 3-phosphate (lysophosphatidic acid or LPA). The next three steps are localized to the endoplasmic reticulum membrane. The enzyme 1-acyl-sn-glycerol-3-phosphate acyltransferase converts LPA into phosphatidic acid (1,2-diacyl-sn-glycerol 3-phosphate) by esterifying an acyl-group to the sn-2 position of the glycerol backbone. Next, magnesium-dependent phosphatidate phosphatase catalyzes the conversion of phosphatidic acid into diacylglycerol. Last, the enzyme diacylglycerol O-acyltransferase synthesizes triacylglycerol from diacylglycerol and a fatty acyl-CoA.

Reactions among these elements
1. Dihydroxyacetone phosphate + NADH => Glycerol 3-phosphate + NAD; catalyst: Glycerol-3-phosphate dehydrogenase [NAD(+)], cytoplasmic (GPD1)
2. Octanoyl-CoA + Glycerol 3-phosphate => Coenzyme A + LysoPA(8:0/0:0); catalyst: Glycerol-3-phosphate acyltransferase (GNPAT)
3. LysoPA(8:0/0:0) + Isotetracosanoyl-CoA => Coenzyme A + PA(8:0/i-24:0); catalyst: 1-Acyl-sn-glycerol-3-phosphate acyltransferase (AGPAT1)
4. PA(8:0/i-24:0) + Water => DG(8:0/i-24:0/0:0) + Phosphate; catalyst: Phosphatidate phosphatase
5. DG(8:0/i-24:0/0:0) + Tetradecanoyl-CoA  => TG(8:0/i-24:0/14:0) + Coenzyme A; catalyst: Diacylglycerol O-acyltransferase

Proteins
Glycerol-3-phosphate dehydrogenase [NAD(+)], cytoplasmic (GPD1, Q5EA88)

Metabolites
Coenzyme A; DG(8:0/i-24:0/0:0); Dihydroxyacetone phosphate; Glycerol 3-phosphate; Hydrogen Ion; Isotetracosanoyl-CoA; LysoPA(8:0/0:0); NAD; NADH; Octanoyl-CoA; PA(8:0/i-24:0); Phosphate; Tetradecanoyl-CoA ; TG(8:0/i-24:0/14:0); Water

Pathway: De Novo Triacylglycerol Biosynthesis TG(8:0/i-24:0/14:0) (PW164090)